Path2Models BMID000000140777: Reactions with no subsystem
Organism: Mycobacterium bovis (strain ATCC BAA-935 / AF2122/97)
22 reactions and 63 genes.

- AH2 + fumarate(2-) ⇌ succinate(2-) + an oxidized electron acceptor in the intracellular. succinate:acceptor oxidoreductase (EC 1.3.99.1), encoded by Mb0253c or Mb0254c or Mb1578 or Mb1579 or Mb1580 or Mb3345 or Mb3346 or Mb3347 or Mb3348.
- H(+) + succinate(2-) + cystathionine ⇌ L-cysteine zwitterion + O-succinyl-L-homoserinate(1-) in the intracellular. R02508 (EC 2.5.1.48), encoded by Mb1108.
- H(+) + thioredoxin + trioxidosulfanidosulfate(1-) + O-acetyl-L-serine zwitterion ⇌ thioredoxin disulfide + acetate + L-cysteine zwitterion + HSO(3)(-) in the intracellular. O3-acetyl-L-serine:thiosulfate 2-amino-2-carboxyethyltransferase (reducing, L-cysteine-forming) (EC 2.5.1.47, 2.5.1.49, 4.2.99.8), encoded by Mb0871 or Mb1371 or Mb2362 or Mb3709 or Mb3372.
- citrate ⇌ acetate + oxaloacetate in the intracellular. citrate oxaloacetate-lyase (forming acetate from the pro-S carboxymethyl group of citrate) (EC 4.1.3.6), encoded by Mb2526c or Mb3102c or Mb0913c or Mb0920 or Mb1162.
- H2O + prop-2-ynal + NAD(+) ⇌ 2 H(+) + NADH(2-) + propynoate in the intracellular. 2-Propyn-1-al:NAD+ oxidoreductase (EC 1.2.1.3), encoded by Mb0152 or Mb0228c or Mb0467 or Mb0791 or Mb2883c or Mb3321.
- CoA + pyruvate + NAD(+) ⇌ NADH(2-) + CO(2) + acetyl-CoA(4-) in the intracellular. pyruvate:NAD+ 2-oxidoreductase (CoA-acetylating) (EC 1.2.1.-, 1.2.1.51, 1.2.4.1, 1.8.1.4, 2.3.1.12), encoded by Mb0471 or Mb0819c or Mb0866 or Mb2265 or Mb2523c or Mb2524c or Mb2525c or Mb3331c.
- acetyl-CoA(4-) + Carboxybiotin-carboxyl-carrier protein ⇌ malonyl-CoA(5-) + Holo-[carboxylase] in the intracellular. Acetyl-CoA:carbon-dioxide ligase (ADP-forming) (EC 6.4.1.2), encoded by Mb0928c or Mb2529c or Mb3313.
- ATP + bicarbonate + Holo-[carboxylase] ⇌ Carboxybiotin-carboxyl-carrier protein + ADP + phosphate in the intracellular. biotin-carboxyl-carrier-protein:carbon-dioxide ligase (ADP-forming) (EC 6.3.4.14), encoded by Mb2529c or Mb3313 or Mb0928c.
- 5,6,7,8-tetrahydrosarcinapterin + acetyl-CoA(4-) ⇌ 5-methyltetrahydrosarcinapterin(4-) + CoA + carbon monoxide(1+) in the intracellular. Tetrahydrosarcinapterin + Acetyl-CoA <=> 5-Methyl-H4SPT + CoA + CO (EC 2.3.1.-), encoded by Mb0380c or Mb0381c or Mb0382c.
- CoA + 2-oxoglutarate + NAD(+) ⇌ NADH(2-) + CO(2) + succinyl-CoA(5-) in the intracellular. 2-Oxoglutarate dehydrogenase complex (EC 1.2.1.52, 1.2.4.2, 1.8.1.4, 2.3.1.61), encoded by Mb0471 or Mb0819c or Mb2238 or Mb2481c or Mb2482c or Mb3331c.
- 2 H(+) + 2-oxoglutarate + Enzyme N6-(lipoyl)lysine ⇌ CO(2) + [Dihydrolipoyllysine-residue succinyltransferase] S-succinyldihydrolipoyllysine in the intracellular. 2-oxoglutarate:[dihydrolipoyllysine-residue succinyltransferase]-lipoyllysine 2-oxidoreductase (decarboxylating, acceptor-succinylating) (EC 1.2.4.2), encoded by Mb0471 or Mb0819c or Mb2238 or Mb2481c or Mb2482c or Mb3331c.
- NAD(+) + (2R,3S)-3-isopropylmalate(2-) ⇌ NADH(2-) + CO(2) + 4-methyl-2-oxopentanoate in the intracellular. RXN-13158.c (EC 1.1.1.85), encoded by Mb3019c.
- CoA + ATP + 3-hydroxypropanoate ⇌ 3-hydroxypropanoyl-CoA(4-) + ADP + phosphate in the intracellular. R03157 (EC 3.1.2.4, 6.2.1.-), encoded by Mb0036 or Mb0875 or Mb1576 or Mb1779c or Mb3116 or Mb3542c.
- 2 H2O + formaldehyde ⇌ methanol + hydrogen peroxide in the intracellular. methanol:hydrogen-peroxide oxidoreductase (EC 1.11.1.21, 1.11.1.6, 1.11.1.7), encoded by Mb1943c.
- H2O + cystathionine ⇌ homocysteine zwitterion + NH4(+) + pyruvate in the intracellular. Cystathionine L-homocysteine-lyase (deaminating) (EC 4.4.1.8), encoded by Mb0077 or Mb2316.
- pyruvate + 2-Hydroxyethyl-ThPP ⇌ H(+) + 2-acetyllactate + Thiamine diphosphate in the intracellular. 2-Acetolactate pyruvate-lyase (carboxylating) (EC 2.2.1.6), encoded by Mb1851 or Mb3027c or Mb3028c or Mb3499c or Mb3539c.
- isocitrate(3-) ⇌ citrate in the intracellular. citrate hydroxymutase (EC 4.2.1.3), encoded by Mb1511c.
- 2-oxoglutarate + L-lysinium(1+) ⇌ allysine zwitterion + L-glutamate in the intracellular. L-Lysine:2-oxoglutarate 6-aminotransferase (EC 2.6.1.36), encoded by Mb3318c.
- (2S)-2-isopropylmalate(2-) ⇌ (2R,3S)-3-isopropylmalate(2-) in the intracellular. 3-isopropylmalate dehydratase (EC 4.2.1.33), encoded by Mb3012c or Mb3011c.
- glycine + L-tyrosine zwitterion + L-aspartate(1-) + L-lysinium(1+) + L-threonine zwitterion + L-isoleucine zwitterion + L-leucine zwitterion + L-valine zwitterion + L-argininium(1+) + L-asparagine zwitterion + glutamate(1-) + L-glutamine zwitterion + L-proline + L-histidine zwitterion + L-alanine zwitterion + L-serine + L-cysteine zwitterion + L-methionine zwitterion + L-phenylalanine + L-tryptophan zwitterion + AMP + GMP(3-) + CMP + UMP(2-) + dAMP + dGMP(2-) + dCMP(2-) + dTMP + glycogen + ATP → ADP + phosphate + biomass in the biomass. BIOMASS_REACTION, no gene assigned.
- 2-iminoacetate + C15815 + L-tyrosine zwitterion ⇌ 4-methyl-5-(2-phosphonatooxyethyl)thiazole(2-) in the intracellular. R07465, encoded by Mb0425.
- 4-methyl-5-(2-phosphonatooxyethyl)thiazole(2-) ⇌ C15815 + 1-deoxy-D-xylulose 5-phosphate(2-) + L-tyrosine zwitterion in the intracellular. R07464, encoded by Mb0425.